One subsystem of AGORA2 Escherichia coli DEC8A, a genome-scale metabolic model of Escherichia coli DEC8A, version 2.01: 5 reactions and 6 genes.

1. 6-phospho-3-hexuloisomerase, EC 5.3.1.27
   D-arabino-6-Phospho-hex-3-ulose ⇌ D-Fructose 6-phosphate  (cytosol)
   Genes: ECDEC8A_RS07165 or WP_001149576.1

2. alpha,beta-Dihydroxyethyl-TPP:formaldehyde glycolaldehydetransferase
   alpha,beta-Dihydroxyethyl-ThDP + formaldehyde ⇌ glycerone + H+ + Thiamine diphosphate  (cytosol)
   Genes: WP_000006806.1

3. D-Xylulose-5-phosphate:formaldehyde glycolaldehydetransferase
   formaldehyde + D-xylulose 5-phosphate(2-) ⇌ glycerone + Glyceraldehyde 3-phosphate  (cytosol)
   Genes: WP_000006806.1

4. formaldehyde dehydrogenase, EC 1.1.1, 1.1.1.284
   hydroxymethylglutathione + NAD+ ⇌ S-formylglutathionate(1-) + H+ + NADH  (cytosol)
   Genes: ECDEC8A_RS23345 or WP_000842102.1

5. S-(hydroxymethyl)glutathione:NADP+ oxidoreductase, EC 1.1.1.284
   S-(hydroxymethyl)glutathione(1-) + NADP+ ⇌ S-formylglutathionate(1-) + H+ + NADPH  (cytosol)
   Genes: WP_000646150.1 or (ECDEC8A_RS23345 or WP_000842102.1)

Genes: ECDEC8A_RS07165, WP_001149576.1, WP_000006806.1, ECDEC8A_RS23345, WP_000842102.1, WP_000646150.1

Subsystem: Methane metabolism